One subsystem of BiGGr 562_63049, a genome-scale metabolic model of Escherichia coli (genome 562.63049): 24 reactions and 24 genes.
The model file names no subsystems; reactions are grouped by the subsystem or pathway that their identifiers have in BiGG, VMH, KEGG or MetaCyc, so a group may be only a fragment of its pathway.

1. 3-deoxy-D-arabino-heptulosonate 7-phosphate synthetase, EC 2.5.1.54
   D-erythrose 4-phosphate(2-) + H2O + phosphonatoenolpyruvate => 7-phospho-2-dehydro-3-deoxy-D-arabino-heptonate + phosphate  (cytosol)
   Genes: FCEPGJIK_03040 or FCEPGJIK_00355 or FCEPGJIK_04264

2. 3-dehydroquinate synthase, EC 4.2.3.4
   7-phospho-2-dehydro-3-deoxy-D-arabino-heptonate => 3-dehydroquinate + phosphate  (cytosol)
   Genes: FCEPGJIK_02223

3. 3-dehydroquinate dehydratase, irreversible, EC 4.2.1.10
   3-dehydroquinate => 3-dehydroshikimate + H2O  (cytosol)
   Genes: FCEPGJIK_04248

4. shikimate dehydrogenase, EC 1.1.1.25, 1.1.1.282
   3-dehydroshikimate + hydron + NADPH(4-) <=> NADP(3-) + shikimate  (cytosol)
   Genes: FCEPGJIK_02312 or FCEPGJIK_04247

5. Quinate dehydrogenase (NADP)
   NADP(3-) + (-)-quinic acid => 3-dehydroquinate + 2 hydron + NADPH(4-)  (cytosol)
   Genes: FCEPGJIK_04247

6. indole-3-glycerol-phosphate synthase, EC 4.1.1.48
   1-(2-carboxylatophenylamino)-1-deoxy-D-ribulose 5-phosphate(3-) + hydron => (1S,2R)-1-C-(indol-3-yl)glycerol 3-phosphate(2-) + CO2 + H2O  (cytosol)
   Genes: FCEPGJIK_03890

7. tryptophan synthase (indoleglycerol phosphate), EC 4.1.2.8, 4.2.1.20
   (1S,2R)-1-C-(indol-3-yl)glycerol 3-phosphate(2-) => glyceraldehyde 3-phosphate(2-) + 3H-indole  (cytosol)
   Genes: FCEPGJIK_03888 and FCEPGJIK_03889

8. Tryptophanase (L-tryptophan), EC 4.1.99.1
   H2O + L-tryptophan zwitterion <=> 3H-indole + ammonium + pyruvate  (cytosol)
   Genes: FCEPGJIK_01859

9. tryptophan synthase (indole), EC 4.2.1.122, 4.2.1.20
   3H-indole + L-serine => H2O + L-tryptophan zwitterion  (cytosol)
   Genes: FCEPGJIK_03888 and FCEPGJIK_03889

10. tryptophan synthase (indoleglycerol phosphate), EC 4.2.1.20
   (1S,2R)-1-C-(indol-3-yl)glycerol 3-phosphate(2-) + L-serine => glyceraldehyde 3-phosphate(2-) + H2O + L-tryptophan zwitterion  (cytosol)
   Genes: FCEPGJIK_03888 and FCEPGJIK_03889

11. prephenate dehydratase, EC 4.2.1.51, 4.2.1.91
   hydron + prephenate(2-) => CO2 + H2O + keto-phenylpyruvate  (cytosol)
   Genes: FCEPGJIK_03042

12. phenylalanine transaminase, EC 2.6.1.1, 2.6.1.5, 2.6.1.57
   2-oxoglutarate(2-) + L-phenylalanine zwitterion <=> L-glutamate(1-) + keto-phenylpyruvate  (cytosol)
   Genes: FCEPGJIK_01412 or FCEPGJIK_03582 or FCEPGJIK_01799

13. tyrosine transaminase, EC 2.6.1.1, 2.6.1.5, 2.6.1.57
   2-oxoglutarate(2-) + L-tyrosine <=> 3-(4-hydroxyphenyl)pyruvate + L-glutamate(1-)  (cytosol)
   Genes: FCEPGJIK_01412 or FCEPGJIK_03582 or FCEPGJIK_01799

14. shikimate kinase, EC 2.7.1.71
   ATP(4-) + shikimate => ADP(3-) + hydron + 3-phosphonatoshikimate(3-)  (cytosol)
   Genes: FCEPGJIK_02222 or FCEPGJIK_00709

15. 3-phosphoshikimate 1-carboxyvinyltransferase, EC 2.5.1.19
   phosphonatoenolpyruvate + 3-phosphonatoshikimate(3-) <=> 5-O-(1-carboxylatovinyl)-3-phosphonatoshikimate + phosphate  (cytosol)
   Genes: FCEPGJIK_03562

16. chorismate synthase, EC 4.2.3.5
   5-O-(1-carboxylatovinyl)-3-phosphonatoshikimate => chorismate(2-) + phosphate  (cytosol)
   Genes: FCEPGJIK_03329

17. anthranilate synthase, EC 4.1.3.27
   chorismate(2-) + L-glutamine => anthranilate + L-glutamate(1-) + hydron + pyruvate  (cytosol)
   Genes: FCEPGJIK_03891 and FCEPGJIK_03892

18. anthranilate phosphoribosyltransferase, EC 2.4.2.18
   anthranilate + 5-O-phosphonato-alpha-D-ribofuranosyl diphosphate(5-) => diphosphate(3-) + N-(5-phosphonato-beta-D-ribosyl)anthranilate  (cytosol)
   Genes: FCEPGJIK_03891

19. phosphoribosylanthranilate isomerase (irreversible), EC 5.3.1.24
   N-(5-phosphonato-beta-D-ribosyl)anthranilate => 1-(2-carboxylatophenylamino)-1-deoxy-D-ribulose 5-phosphate(3-)  (cytosol)
   Genes: FCEPGJIK_03890

20. acetyl-CoA:anthranilate acetyltransferase
   acetyl-CoA(4-) + anthranilate => N-acetylanthranilate + coenzyme A(4-)  (cytosol)
   Genes: FCEPGJIK_04041

21. chorismate mutase, EC 5.4.99.5
   chorismate(2-) => prephenate(2-)  (cytosol)
   Genes: FCEPGJIK_03042 or FCEPGJIK_03041

22. prephenate dehydrogenase, EC 1.3.1.12
   NAD(1-) + prephenate(2-) => 3-(4-hydroxyphenyl)pyruvate + CO2 + NADH(2-)  (cytosol)
   Genes: FCEPGJIK_03041

23. phospho-L-tyrosine phosphatase (periplasmic)
   H2O + O(4)-phosphonatotyrosine(2-) => phosphate + L-tyrosine  (periplasm)
   Genes: FCEPGJIK_01410

24. Quinate dehydrogenase, EC 1.1.1.24, 1.1.1.282
   NAD(1-) + (-)-quinic acid => 3-dehydroquinate + 2 hydron + NADH(2-)  (cytosol)
   Genes: FCEPGJIK_04247

Subsystem: Tyrosine, Tryptophan, and Phenylalanine Metabolism